One subsystem of GFM_MEintmetabat2729_SEED_model (celawson87/reverseEcology), a genome-scale metabolic model of an organism or community that the file does not name: 3 reactions and 5 genes.
The model file names no subsystems; reactions are grouped by the subsystem or pathway that their identifiers have in BiGG, VMH, KEGG or MetaCyc, so a group may be only a fragment of its pathway.

reaction | equation | compartment | EC | gene rule | PMID
Glycerol:NAD+ oxidoreductase | NAD + Glycerol <-> H+ + NADH + D-Glyceraldehyde | cytosol_0 | 1.1.1.1 | kb|g.236111.CDS.1189 or kb|g.236111.CDS.1188 | -
D-Glyceraldehyde:NAD+ oxidoreductase | H2O + NAD + D-Glyceraldehyde -> 2 H+ + NADH + Glycerate | cytosol_0 | 1.2.1.3 | kb|g.236111.CDS.1517 | -
ATP:glycerol 3-phosphotransferase | ATP + Glycerol <-> Glycerol-3-phosphate + ADP | cytosol_0 | 2.7.1.30 | kb|g.236111.CDS.757 or kb|g.236111.CDS.744 | -

Genes: kb|g.236111.CDS.1189, kb|g.236111.CDS.1188, kb|g.236111.CDS.757, kb|g.236111.CDS.744, kb|g.236111.CDS.1517

Subsystem: Glycerolipid metabolism